One subsystem of EMBL GEMs Anaerosporobacter mobilis DSM 15930, a genome-scale metabolic model of Anaerosporobacter mobilis DSM 15930: 24 reactions and 16 genes.
The model file names no subsystems; reactions are grouped by the subsystem or pathway that their identifiers have in BiGG, VMH, KEGG or MetaCyc, so a group may be only a fragment of its pathway.

- Acetyl-CoA + L-Homoserine <=> CoA + O Acetyl L homoserine in the cytosol. Homoserine O trans acetylase (EC 2.3.1.31), encoded by WP_073287612.1.
- Hydrogen sulfide + O Acetyl L homoserine => Acetate + H+ + L-Homocysteine in the cytosol. O acetylhomoserine  thiol  lyase (EC 2.5.1.49), encoded by WP_073282057.1 or WP_073282513.1 or WP_073283825.1.
- L-Homocysteine + L-Serine => L-Cystathionine + H2O in the cytosol. Cystathionine beta synthase (EC 4.2.1.22), encoded by WP_073285979.1.
- L-Cystathionine + H2O => 2-Oxobutanoate + L-Cysteine + Ammonium in the cytosol. Cystathionine g lyase (EC 4.4.1.1), encoded by WP_073282057.1.
- L-Cysteine + O Acetyl L homoserine => Acetate + L-Cystathionine + H+ in the cytosol. Metb1 (EC 2.5.1.48), encoded by WP_073282057.1.
- L-Cystathionine + H2O => L-Homocysteine + Ammonium + Pyruvate in the cytosol. Cystathionine b-lyase (EC 4.4.1.8), encoded by WP_073281815.1 or WP_073282057.1 or WP_073289294.1.
- S-Adenosyl-L-methionine + L-Homocysteine => S-Adenosyl-L-homocysteine + H+ + L-Methionine in the cytosol. Homocysteine S-methyltransferase (EC 2.1.1.10), encoded by WP_073289498.1.
- S-Adenosyl-L-homocysteine + H2O => Adenine + S-Ribosyl-L-homocysteine in the cytosol. S-adenosylhomocysteine nucleosidase (EC 3.2.2.9), encoded by WP_073286900.1.
- S-Ribosyl-L-homocysteine => 4,5-dihydroxy-2,3-pentanedione + L-Homocysteine in the cytosol. S-ribosylhomocysteine cleavage enzyme (EC 4.4.1.21), encoded by WP_073290730.1.
- 4,5-dihydroxy-2,3-pentanedione => (2R,4S)-2-methyl-2,4-dihydroxydihydrofuran-3-one in the cytosol. 4,5-dihydroxy-2,3-pentanedione cyclization (spontaneous), spontaneous (no gene).
- H2O + (2R,4S)-2-methyl-2,4-dihydroxydihydrofuran-3-one => (2R,4S)-2-methyl-2,3,3,4-tetrahydroxytetrahydrofuran in the cytosol. (2R,4S)-2-methyl-2,3,3,4-tetrahydroxytetrahydrofuran synthesis (spontaneous), spontaneous (no gene).
- 5-Methyltetrahydrofolate + L-Homocysteine => H+ + L-Methionine + 5,6,7,8-Tetrahydrofolate in the cytosol. Methionine synthase (EC 2.1.1.13), encoded by WP_073289493.1 or WP_073289495.1 or (WP_073287772.1 and WP_073289498.1).
- ATP + H2O + L-Methionine => S-Adenosyl-L-methionine + Phosphate + Diphosphate in the cytosol. Methionine adenosyltransferase (EC 2.5.1.6), encoded by WP_073287311.1 or WP_084139079.1.
- S-Adenosyl-L-methionine + Cytosine <=> S-Adenosyl-L-homocysteine + H+ + 5-Methylcytosine in the cytosol. Cytosine 5 methyltransferase (EC 2.1.1.37), no gene assigned.
- Hydrogen peroxide + L-Methionine => H2O + L-Methionine Sulfoxide in the cytosol. Methionine oxidation (spontaneous), spontaneous (no gene).
- L-Methionine Sulfoxide + Reduced thioredoxin => H2O + L-Methionine + Oxidized thioredoxin in the cytosol. L-methionine-S-oxide reductase (EC 1.8.4.14), encoded by WP_073282710.1.
- Hydrogen peroxide + L-Methionine => H2O + L-methionine-R-sulfoxide in the cytosol. Methionine oxidation 2 (spontaneous), spontaneous (no gene).
- L-methionine-R-sulfoxide + Reduced thioredoxin => H2O + L-Methionine + Oxidized thioredoxin in the cytosol. L-methionine-R-sulfoxide reductase (EC 1.8.4.14), encoded by WP_073282710.1.
- 5-Methyltetrahydrofolate + L-Homocysteine => L-Methionine + 5,6,7,8-Tetrahydrofolate in the cytosol. METS (EC 2.1.1.13), encoded by WP_073289493.1.
- L-Cysteine + O-Succinyl-L-homoserine => L-Cystathionine + H+ + Succinate in the cytosol. O-succinylhomoserine lyase (L-cysteine) (EC 2.5.1.48), encoded by WP_073282057.1.
- L-Homoserine + Succinyl-CoA => CoA + O-Succinyl-L-homoserine in the cytosol. Homoserine O-succinyltransferase (EC 2.3.1.46), encoded by WP_073287612.1.
- Hydrogen sulfide + O-Succinyl-L-homoserine => L-Homocysteine + Succinate in the cytosol. O succinylhomoserine lyase  H2S (EC 2.5.1.-, 2.5.1.48), encoded by WP_073282057.1.
- Hydrogen sulfide + O-Succinyl-L-homoserine => H+ + L-Homocysteine + Succinate in the cytosol. O-succinylhomoserine lyase (H2S) (EC 2.5.1.48), encoded by WP_073282057.1.
- H2O + O-Succinyl-L-homoserine => 2-Oxobutanoate + H+ + Ammonium + Succinate in the cytosol. O succinylhomoserine lyase  elimination   reversible (EC 4.2.99.9), encoded by WP_073282057.1.

Subsystem: Methionine Metabolism